# Cardiolipin Biosynthesis CL(13:0/14:0/18:0/i-21:0) (SMP0225599)

Organism: Homo sapiens
Category: Metabolite Pathway / Metabolic

## Description
Cardiolipin (CL) is an important component of the inner mitochondrial membrane where it constitutes about 20% of the total lipid composition. It is essential for the optimal function of numerous enzymes that are involved in mitochondrial energy metabolism (Wikipedia). Cardiolipin biosynthesis occurs mainly in the mitochondria, but there also exists an alternative synthesis route for CDP-diacylglycerol that takes place in the endoplasmic reticulum. This second route may supplement this pathway. All membrane-localized enzymes are coloured dark green in the image. First, dihydroxyacetone phosphate (or glycerone phosphate) from glycolysis is used by the cytosolic enzyme glycerol-3-phosphate dehydrogenase [NAD(+)] to synthesize sn-glycerol 3-phosphate. Second, the mitochondrial outer membrane enzyme glycerol-3-phosphate acyltransferase esterifies an acyl-group to the sn-1 position of sn-glycerol 3-phosphate to form 1-acyl-sn-glycerol 3-phosphate (lysophosphatidic acid or LPA). Third, the enzyme 1-acyl-sn-glycerol-3-phosphate acyltransferase converts LPA into phosphatidic acid (PA or 1,2-diacyl-sn-glycerol 3-phosphate) by esterifying an acyl-group to the sn-2 position of the glycerol backbone. PA is then transferred to the inner mitochondrial membrane to continue cardiolipin synthesis. Fourth, magnesium-dependent phosphatidate cytidylyltransferase catalyzes the conversion of PA into CDP-diacylglycerol. Fifth, CDP-diacylglycerol--glycerol-3-phosphate 3-phosphatidyltransferase synthesizes phosphatidylglycerophosphate (PGP). Sixth, phosphatidylglycerophosphatase and protein-tyrosine phosphatase dephosphorylates PGP to form phosphatidylglycerol (PG). Last, cardiolipin synthase catalyzes the synthesis of cardiolipin by transferring a phosphatidyl group from a second CDP-diacylglycerol to PG. It requires a divalent metal cation cofactor.

## References
PMID 16678169, PMID 21173190, PMID 22409430, PMID 16460752, PMID 24549054, PMID 7772607, PMID 14702039, PMID 17974005